Organism: Rattus norvegicus
Category: Metabolic

Description:
A triglyceride (TG, triacylglycerol, TAG, or triacylglyceride) is an ester derived from glycerol and three fatty acids. Triglycerides are the main constituents of body fat in humans and other animals, as well as vegetable fat. They are also present in the blood to enable the bidirectional transference of adipose fat and blood glucose from the liver, and are a major component of human skin oils (Wikipedia). De novo biosynthesis of triglycerides is also known as the phosphatidic acid pathway, and it is mainly associated with the liver and adipose tissue. All membrane-localized enzymes are coloured dark green in the image. First, dihydroxyacetone phosphate (or glycerone phosphate) from glycolysis is used by the cytosolic enzyme glycerol-3-phosphate dehydrogenase [NAD(+)] to synthesize sn-glycerol 3-phosphate. Second, the mitochondrial outer membrane enzyme glycerol-3-phosphate acyltransferase esterifies an acyl-group to the sn-1 position of sn-glycerol 3-phosphate to form 1-acyl-sn-glycerol 3-phosphate (lysophosphatidic acid or LPA). The next three steps are localized to the endoplasmic reticulum membrane. The enzyme 1-acyl-sn-glycerol-3-phosphate acyltransferase converts LPA into phosphatidic acid (1,2-diacyl-sn-glycerol 3-phosphate) by esterifying an acyl-group to the sn-2 position of the glycerol backbone. Next, magnesium-dependent phosphatidate phosphatase catalyzes the conversion of phosphatidic acid into diacylglycerol. Last, the enzyme diacylglycerol O-acyltransferase synthesizes triacylglycerol from diacylglycerol and a fatty acyl-CoA.

Proteins:
Glycerol-3-phosphate dehydrogenase [NAD(+)] (Gpd1l, D3ZAP9); Glycerol-3-phosphate acyltransferase 2, mitochondrial (Gpat2, D3ZI76); 1-acylglycerol-3-phosphate O-acyltransferase 1; Lipin 2; Diacylglycerol O-acyltransferase 1 (Dgat1, Q9ERM3)

Metabolites:
Coenzyme A; DG(19:0/i-22:0/0:0); Dihydroxyacetone phosphate; Glycerol 3-phosphate; Hydrogen Ion; Isodocosanoyl-CoA; LPA(19:0/0:0); NAD; NADH; Nonadecanoyl-CoA; PA(19:0/i-22:0); Phosphate; Stearoyl-CoA; TG(19:0/i-22:0/18:0); Water

Reactions:
1. NADH + Dihydroxyacetone phosphate + Hydrogen Ion => NAD + Glycerol 3-phosphate; catalysed by Glycerol-3-phosphate dehydrogenase [NAD(+)], cytoplasmic (Gpd1l)
2. Nonadecanoyl-CoA + Glycerol 3-phosphate => Coenzyme A + LPA(19:0/0:0); catalysed by Glycerol-3-phosphate acyltransferase 2, mitochondrial (Gpat2)
3. Transport: LPA(19:0/0:0) [Mitochondrial Outer Membrane] => LPA(19:0/0:0) [Endoplasmic Reticulum Membrane]
4. Isodocosanoyl-CoA + LPA(19:0/0:0) => Coenzyme A + PA(19:0/i-22:0); catalysed by 1-acylglycerol-3-phosphate O-acyltransferase 1
5. PA(19:0/i-22:0) + Water => DG(19:0/i-22:0/0:0) + Phosphate; catalysed by Lipin 2
6. Stearoyl-CoA + DG(19:0/i-22:0/0:0) => Coenzyme A + TG(19:0/i-22:0/18:0); catalysed by Diacylglycerol O-acyltransferase (Dgat1)

Linked pathways:
Glycolysis via Dihydroxyacetone phosphate

Pathway: De Novo Triacylglycerol Biosynthesis TG(19:0/i-22:0/18:0) (SMP0105345, PW106386)